GCF_022693565.1 (pascalaldo/bigg_models_data): Glycolysis / Gluconeogenesis
Organism: an organism or community that the file does not name
25 reactions and 39 genes.
The model file names no subsystems; reactions are grouped by the subsystem or pathway that their identifiers have in BiGG, VMH, KEGG or MetaCyc, so a group may be only a fragment of its pathway.

1. 6-phospho-beta-glucosidase, EC 3.2.1.86
   H2O + Salicin 6-phosphate ⇌ 2-(Hydroxymethyl)phenol + D-Glucose 6-phosphate  (cytosol)
   Genes: CLOINNGCF_022693565_16425
   MetaNetX MNXR95104

2. Glucose-6-phosphate phosphatase, EC 3.1.3.58, 3.1.3.9
   D-Glucose 6-phosphate + H2O → D-Glucose + Phosphate  (cytosol)
   Genes: CLOINNGCF_022693565_00590 or CLOINNGCF_022693565_09100 or CLOINNGCF_022693565_12245 or CLOINNGCF_022693565_18915
   Rhea 16689, 16690; KEGG R00303; MetaNetX MNXR99912

3. Aldose 1-epimerase (glucose)
   D-Glucose (glc__bD_c) ⇌ D-Glucose (glc__D_c)  (cytosol)
   Genes: CLOINNGCF_022693565_05115
   MetaNetX MNXR138465

4. GalMr_2
   Alpha D-glucose ⇌ D-Glucose  (cytosol)
   Genes: CLOINNGCF_022693565_17415

5. Hexokinase (D-glucose:ATP), EC 2.7.1.1, 2.7.1.2
   ATP + D-Glucose → ADP + D-Glucose 6-phosphate + H+  (cytosol)
   Genes: CLOINNGCF_022693565_09020 or CLOINNGCF_022693565_12180
   Rhea 17825, 17826; KEGG R00299; MetaNetX MNXR100612

6. Glucose-6-phosphate isomerase, EC 5.3.1.9
   D-Glucose 6-phosphate ⇌ D-Fructose 6-phosphate  (cytosol)
   Genes: CLOINNGCF_022693565_05320 or CLOINNGCF_022693565_14810
   MetaNetX MNXR102535

7. Glucose 6 phosphate isomerase, EC 5.3.1.9
   Beta D glucose 6 phosphate ⇌ D-Fructose 6-phosphate  (cytosol)
   Genes: CLOINNGCF_022693565_14810
   KEGG R03321; MetaNetX MNXR99910

8. Phosphofructokinase, EC 2.7.1.11
   ATP + D-Fructose 6-phosphate → ADP + D-Fructose 1,6-bisphosphate + H+  (cytosol)
   Genes: CLOINNGCF_022693565_11575 or CLOINNGCF_022693565_12115
   Rhea 16109, 16110; MetaNetX MNXR102507

9. Fructose-bisphosphate aldolase, EC 4.1.2.13
   D-Fructose 1,6-bisphosphate ⇌ Dihydroxyacetone phosphate + Glyceraldehyde 3-phosphate  (cytosol)
   Genes: CLOINNGCF_022693565_02300 or CLOINNGCF_022693565_04795 or CLOINNGCF_022693565_04850 or CLOINNGCF_022693565_08435 or CLOINNGCF_022693565_16330 or CLOINNGCF_022693565_16560 or CLOINNGCF_022693565_18375 or CLOINNGCF_022693565_19520
   Rhea 14729, 14730; KEGG R01068; MetaNetX MNXR99459

10. Triose-phosphate isomerase, EC 5.3.1.1
   Dihydroxyacetone phosphate ⇌ Glyceraldehyde 3-phosphate  (cytosol)
   Genes: CLOINNGCF_022693565_13390 or CLOINNGCF_022693565_13395
   Rhea 18585, 18586; KEGG R01015; MetaNetX MNXR104918

11. Glyceraldehyde-3-phosphate dehydrogenase, EC 1.2.1.12, 1.2.1.59
   Glyceraldehyde 3-phosphate + Nicotinamide adenine dinucleotide + Phosphate ⇌ 3-Phospho-D-glyceroyl phosphate + H+ + Nicotinamide adenine dinucleotide - reduced  (cytosol)
   Genes: CLOINNGCF_022693565_06510
   Rhea 10300, 10301; KEGG R01061; MetaNetX MNXR100040

12. Glyceraldehyde-3-phosphate dehydrogenase (NAD(P)+) (phosphorylating), EC 1.2.1.13, 1.2.1.59
   3-Phospho-D-glyceroyl phosphate + H+ + Nicotinamide adenine dinucleotide phosphate - reduced → Glyceraldehyde 3-phosphate + Nicotinamide adenine dinucleotide phosphate + Phosphate  (cytosol)
   Genes: CLOINNGCF_022693565_06510
   Rhea 10296, 10297; KEGG R01063; MetaNetX MNXR100041

13. Phosphoglycerate kinase, EC 2.7.2.3
   3-Phospho-D-glycerate + ATP ⇌ 3-Phospho-D-glyceroyl phosphate + ADP  (cytosol)
   Genes: CLOINNGCF_022693565_13395
   Rhea 14801, 14802; KEGG R01512; MetaNetX MNXR102538

14. Fructose-bisphosphatase, EC 3.1.3.11
   D-Fructose 1,6-bisphosphate + H2O → D-Fructose 6-phosphate + Phosphate  (cytosol)
   Genes: CLOINNGCF_022693565_17390
   Rhea 11064, 11065; MetaNetX MNXR99465

15. Glucose-6-phosphateisomerase,glycosome
   Alpha-D-glucose 6 phosphate ⇌ D-Fructose 6-phosphate  (cytosol)
   Genes: CLOINNGCF_022693565_14810

16. Enolase, EC 4.2.1.11
   D-Glycerate 2-phosphate ⇌ H2O + Phosphoenolpyruvate  (cytosol)
   Genes: CLOINNGCF_022693565_06450
   Rhea 10164, 10165; KEGG R00658; MetaNetX MNXR97932

17. Pyruvate kinase, EC 2.7.1.40
   ADP + H+ + Phosphoenolpyruvate → ATP + Pyruvate  (cytosol)
   Genes: CLOINNGCF_022693565_00750 or CLOINNGCF_022693565_12120
   Rhea 18157, 18158; KEGG R00200; MetaNetX MNXR103371

18. L-lactate dehydrogenase, EC 1.1.1.27
   L-Lactate + Nicotinamide adenine dinucleotide ⇌ H+ + Nicotinamide adenine dinucleotide - reduced + Pyruvate  (cytosol)
   Genes: CLOINNGCF_022693565_10600
   Rhea 23444, 23445; KEGG R00703; MetaNetX MNXR101040

19. Pyruvate-ferredoxin oxidoreductase, EC 1.2.7.1, 1.2.7.11
   Coenzyme A + 2 Oxidized ferredoxin + Pyruvate → Acetyl-CoA + CO2 + 2 Reduced ferredoxin + H+  (cytosol)
   Genes: CLOINNGCF_022693565_11855
   KEGG R01196; MetaNetX MNXR103066

20. Glucose-1-phosphatase, EC 3.1.3.10
   D-Glucose 1-phosphate + H2O → D-Glucose + Phosphate  (cytosol)
   Genes: CLOINNGCF_022693565_00590 or CLOINNGCF_022693565_07515 or CLOINNGCF_022693565_17390
   Rhea 19933, 19934; KEGG R00304; MetaNetX MNXR99844

21. Glucose-1-phosphate adenylyltransferase, EC 2.7.7.27
   ATP + D-Glucose 1-phosphate + H+ → ADPglucose + Diphosphate  (cytosol)
   Genes: CLOINNGCF_022693565_02700 or CLOINNGCF_022693565_08305 or CLOINNGCF_022693565_08310 or (CLOINNGCF_022693565_08305 and CLOINNGCF_022693565_08310)
   Rhea 12120, 12121; KEGG R00948; MetaNetX MNXR100243

22. Glucokinase/hexokinase (glc-A)
   ATP + Alpha D-glucose → ADP + Alpha-D-glucose 6 phosphate + H+  (cytosol)
   Genes: CLOINNGCF_022693565_09020

23. Phosphoglycerate mutase, EC 5.4.2.1, 5.4.2.11, 5.4.2.12
   D-Glycerate 2-phosphate ⇌ 3-Phospho-D-glycerate  (cytosol)
   Genes: CLOINNGCF_022693565_02355 or CLOINNGCF_022693565_08980 or CLOINNGCF_022693565_14625 or CLOINNGCF_022693565_18675
   Rhea 15901, 15902; KEGG R01518; MetaNetX MNXR102547

24. 1,4-alpha-glucan branching enzyme (glycogen -> bglycogen), EC 2.4.1.18
   Glycogen C6H10O5 → Branching glycogen  (cytosol)
   Genes: CLOINNGCF_022693565_03115
   MetaNetX MNXR100155

25. Glycogen debranching enzyme (bglycogen -> glycogen), EC 2.4.1.18
   Branching glycogen → Glycogen C6H10O5  (cytosol)
   MetaNetX MNXR100155